Cardiolipin Biosynthesis CL(i-12:0/i-18:0/a-21:0/i-15:0)[rac] (PW551040)

Organism: Mus musculus
Category: Metabolic
Propagated by homology from PW480829

Summary:
Cardiolipin (CL) is an important component of the inner mitochondrial membrane where it constitutes about 20% of the total lipid composition. It is essential for the optimal function of numerous enzymes that are involved in mitochondrial energy metabolism (Wikipedia). Cardiolipin biosynthesis occurs mainly in the mitochondria, but there also exists an alternative synthesis route for CDP-diacylglycerol that takes place in the endoplasmic reticulum. This second route may supplement this pathway. All membrane-localized enzymes are coloured dark green in the image. First, dihydroxyacetone phosphate (or glycerone phosphate) from glycolysis is used by the cytosolic enzyme glycerol-3-phosphate dehydrogenase [NAD(+)] to synthesize sn-glycerol 3-phosphate. Second, the mitochondrial outer membrane enzyme glycerol-3-phosphate acyltransferase esterifies an acyl-group to the sn-1 position of sn-glycerol 3-phosphate to form 1-acyl-sn-glycerol 3-phosphate (lysophosphatidic acid or LPA). Third, the enzyme 1-acyl-sn-glycerol-3-phosphate acyltransferase converts LPA into phosphatidic acid (PA or 1,2-diacyl-sn-glycerol 3-phosphate) by esterifying an acyl-group to the sn-2 position of the glycerol backbone. PA is then transferred to the inner mitochondrial membrane to continue cardiolipin synthesis. Fourth, magnesium-dependent phosphatidate cytidylyltransferase catalyzes the conversion of PA into CDP-diacylglycerol. Fifth, CDP-diacylglycerol--glycerol-3-phosphate 3-phosphatidyltransferase synthesizes phosphatidylglycerophosphate (PGP). Sixth, phosphatidylglycerophosphatase and protein-tyrosine phosphatase dephosphorylates PGP to form phosphatidylglycerol (PG). Last, cardiolipin synthase catalyzes the synthesis of cardiolipin by transferring a phosphatidyl group from a second CDP-diacylglycerol to PG. It requires a divalent metal cation cofactor.

Reactions among these elements:
1. Dihydroxyacetone phosphate + NADH => Glycerol 3-phosphate + NAD; enzyme: Glycerol-3-phosphate dehydrogenase [NAD(+)], cytoplasmic (Gpd1)
2. Isododecanoyl-CoA + Glycerol 3-phosphate => Coenzyme A + LysoPA(i-12:0/0:0); enzyme: Glycerol-3-phosphate acyltransferase
3. LysoPA(i-12:0/0:0) + Isooctadecanoyl-CoA => PA(i-12:0/i-18:0) + Coenzyme A; enzyme: 1-Acyl-sn-glycerol-3-phosphate acyltransferase epsilon
4. Cytidine triphosphate + PA(i-12:0/i-18:0) => Pyrophosphate + CDP-DG(i-12:0/i-18:0); enzyme: Phosphatidate cytidylyltransferase 2
5. CDP-DG(i-12:0/i-18:0) + Glycerol 3-phosphate => PGP(i-12:0/i-18:0) + Cytidine monophosphate; enzyme: CDP-diacylglycerol--glycerol-3-phosphate 3-phosphatidyltransferase, mitochondrial

Proteins:
Glycerol-3-phosphate dehydrogenase [NAD(+)], cytoplasmic (Gpd1, P13707); Glycerol-3-phosphate dehydrogenase [NAD(+)], cytoplasmic (Gpd1, Q5DTS5); 1-Acyl-sn-glycerol-3-phosphate acyltransferase epsilon (Agpat5, Q9D1E8); 1-acyl-sn-glycerol-3-phosphate acyltransferase epsilon (Agpat5, Q8CGN6); Phosphatidate cytidylyltransferase 2 (Cds2, Q99L43); Phosphatidate cytidylyltransferase 2 (Cds2, Q6NSU1); CDP-diacylglycerol--glycerol-3-phosphate 3-phosphatidyltransferase, mitochondrial (Pgs1, Q8BHF7); CDP-diacylglycerol--glycerol-3-phosphate 3-phosphatidyltransferase, mitochondrial (Pgs1, Q8R4R7); Phosphatidylglycerophosphatase and protein-tyrosine phosphatase 1 (Ptpmt1, Q66GT5); Phosphatidylglycerophosphatase and protein-tyrosine phosphatase 1 (Ptpmt1, Q9D622); Glycerol-3-phosphate acyltransferase; Cardiolipin synthase

Genes in the diagram:
Gpam, Crls1

Metabolites:
CDP-DG(a-21:0/i-15:0); CDP-DG(i-12:0/i-18:0); Coenzyme A; Cytidine monophosphate; Cytidine triphosphate; Dihydroxyacetone phosphate; Glycerol 3-phosphate; Hydrogen Ion; Isododecanoyl-CoA; Isooctadecanoyl-CoA; LysoPA(i-12:0/0:0); NAD; NADH; PA(i-12:0/i-18:0); PG(16:0/16:0); PGP(i-12:0/i-18:0); Phosphate; Pyrophosphate; Water